Path2Models BMID000000140603: Alanine, aspartate and glutamate metabolism
Organism: Synechococcus sp. (strain WH7803)
24 reactions and 20 genes.
The model assigns no subsystems; reactions are grouped by the KEGG pathway of their KEGG reaction, so a group may be only a fragment of its pathway. Arrows are two-way because the pipeline did not curate directions.

- H2O + L-glutamine zwitterion + 5-phosphoribosyl diphosphate <-> diphosphate(3-) + 5-phosphonato-D-ribosylaminium(1-) + L-glutamate in the intracellular. 5-phosphoribosylamine:diphosphate phospho-alpha-D-ribosyltransferase (glutamate-amidating) (EC 2.4.2.14), encoded by SynWH7803_0004. KEGG R01072.
- H2O + 2 ATP + L-glutamine zwitterion + bicarbonate <-> 2 H(+) + carbamoyl phosphate(2-) + 2 ADP + L-glutamate + phosphate in the intracellular. hydrogen-carbonate:L-glutamine amido-ligase (ADP-forming, carbamate-phosphorylating) (EC 6.3.5.5), encoded by SynWH7803_1061 or SynWH7803_1429. KEGG R00575.
- H(+) + N-carbamoyl-L-aspartate(2-) + phosphate <-> carbamoyl phosphate(2-) + L-aspartate(1-) in the intracellular. carbamoyl-phosphate:L-aspartate carbamoyltransferase (EC 2.1.3.2), encoded by SynWH7803_0344. KEGG R01397.
- H(+) + IMP(2-) + L-aspartate(1-) + GTP <-> 2 H(+) + GDP(2-) + N(6)-(1,2-dicarboxylatoethyl)-AMP(4-) + phosphate in the intracellular. IMP:L-aspartate ligase (GDP-forming) (EC 6.3.4.4), encoded by SynWH7803_0620. KEGG R01135.
- AMP + fumarate(2-) <-> N(6)-(1,2-dicarboxylatoethyl)-AMP(4-) in the intracellular. N6-(1,2-dicarboxyethyl)AMP AMP-lyase (fumarate-forming) (EC 4.3.2.2), encoded by SynWH7803_2038. KEGG R01083.
- H2O + N-acetyl-L-aspartate(2-) <-> acetate + L-aspartate(1-) in the intracellular. N-Acetyl-L-aspartate amidohydrolase (EC 3.5.1.15), encoded by SynWH7803_2088. KEGG R00488.
- NH4(+) + L-aspartate(1-) <-> L-asparagine zwitterion + H2O in the intracellular. L-Asparagine amidohydrolase (EC 3.5.1.1, 3.5.1.38, 3.5.5.4), encoded by SynWH7803_1425 or SynWH7803_2334. KEGG R00485.
- H(+) + diphosphate(3-) + AMP + L-asparagine zwitterion <-> NH4(+) + ATP + L-aspartate(1-) in the intracellular. L-aspartate:ammonia ligase (AMP-forming) (EC 6.3.1.1, 6.3.5.4), encoded by SynWH7803_1425 or SynWH7803_2334. KEGG R00483.
- H2O + dioxygen + L-aspartate(1-) <-> NH4(+) + hydrogen peroxide + oxaloacetate in the intracellular. L-Aspartic acid:oxygen oxidoreductase (deaminating) (EC 1.4.3.15, 1.4.3.16, 1.4.3.2), encoded by SynWH7803_2204. KEGG R00357.
- H2O + L-alanine zwitterion + NAD(+) <-> H(+) + NADH(2-) + NH4(+) + pyruvate in the intracellular. L-Alanine:NAD+ oxidoreductase (deaminating) (EC 1.4.1.1), encoded by SynWH7803_2010 or SynWH7803_1345. KEGG R00396.
- H(+) + NADH(2-) + 2-oxoglutarate + L-glutamine zwitterion <-> NAD(+) + 2 L-glutamate in the intracellular. L-glutamate:NAD+ oxidoreductase (transaminating) (EC 1.4.1.14), encoded by SynWH7803_1472. KEGG R00093.
- oxaloacetate + L-glutamate <-> 2-oxoglutarate + L-aspartate(1-) in the intracellular. L-Aspartate:2-oxoglutarate aminotransferase (EC 2.6.1.1), encoded by SynWH7803_1472. KEGG R00355.
- H(+) + 2-oxoglutarate + L-glutamine zwitterion + NADPH <-> NADP(+) + 2 L-glutamate in the intracellular. L-Glutamate:NADP+ oxidoreductase (transaminating) (EC 1.4.1.13), encoded by SynWH7803_1472. KEGG R00114.
- H(+) + L-glutamine zwitterion + ADP + phosphate <-> NH4(+) + ATP + L-glutamate in the intracellular. L-Glutamate:ammonia ligase (ADP-forming) (EC 6.3.1.2), encoded by SynWH7803_1347 or SynWH7803_1458 or SynWH7803_2387. KEGG R00253.
- L-glutamine zwitterion + beta-D-fructofuranose 6-phosphate(2-) <-> 2-ammonio-2-deoxy-D-glucopyranose 6-phosphate(1-) + L-glutamate in the intracellular. L-glutamine:D-fructose-6-phosphate isomerase (deaminating) (EC 2.6.1.16), encoded by SynWH7803_0199 or SynWH7803_1974. KEGG R00768.
- H2O + L-glutamine zwitterion <-> NH4(+) + L-glutamate in the intracellular. L-Glutamine amidohydrolase (EC 1.4.1.13, 1.4.7.1, 3.5.1.2, 3.5.1.38, 4.3.3.6, 6.3.5.4, 6.3.5.5), encoded by SynWH7803_1347 or SynWH7803_1458 or SynWH7803_2387. KEGG R00256.
- H2O + ATP + L-glutamine zwitterion + L-aspartate(1-) <-> H(+) + diphosphate(3-) + AMP + L-asparagine zwitterion + L-glutamate in the intracellular. L-aspartate:L-glutamine amido-ligase (AMP-forming) (EC 6.3.5.4), encoded by SynWH7803_1425 or SynWH7803_2334. KEGG R00578.
- H2O + NAD(+) + L-glutamate <-> H(+) + NADH(2-) + NH4(+) + 2-oxoglutarate in the intracellular. L-glutamate:NAD+ oxidoreductase (deaminating) (EC 1.4.1.2, 1.4.1.3, 1.4.1.4), encoded by SynWH7803_1472. KEGG R00243.
- H2O + NADP(+) + L-glutamate <-> H(+) + NH4(+) + 2-oxoglutarate + NADPH in the intracellular. L-Glutamate:NADP+ oxidoreductase (deaminating) (EC 1.4.1.13, 1.4.1.2, 1.4.1.3, 1.4.1.4), encoded by SynWH7803_1472. KEGG R00248.
- pyruvate + L-glutamate <-> 2-oxoglutarate + L-alanine zwitterion in the intracellular. L-Alanine:2-oxoglutarate aminotransferase (EC 2.6.1.2), encoded by SynWH7803_1345 or SynWH7803_2010 or SynWH7803_1472. KEGG R00258.
- pyruvate + glycine <-> L-alanine zwitterion + glyoxylate in the intracellular. L-Alanine:glyoxylate aminotransferase (EC 2.6.1.44), encoded by SynWH7803_1345 or SynWH7803_2010. KEGG R00369.
- pyruvate + L-aspartate(1-) <-> L-alanine zwitterion + oxaloacetate in the intracellular. L-alanine:oxaloacetate aminotransferase (EC 2.6.1.12), encoded by SynWH7803_1345 or SynWH7803_2010. KEGG R00400.
- H(+) + diphosphate(3-) + AMP + (N(omega)-L-arginino)succinate(1-) <-> L-citrulline zwitterion + ATP + L-aspartate(1-) in the intracellular. L-Citrulline:L-aspartate ligase (AMP-forming) (EC 6.3.4.5), encoded by SynWH7803_2519. KEGG R01954.
- L-argininium(1+) + fumarate(2-) <-> (N(omega)-L-arginino)succinate(1-) in the intracellular. 2-(Nomega-L-arginino)succinate arginine-lyase (fumarate-forming) (EC 4.3.2.1), encoded by SynWH7803_0013. KEGG R01086.